Path2Models BMID000000140660: Novobiocin biosynthesis
Organism: Arcobacter butzleri (strain RM4018)
2 reactions and 5 genes.
The model assigns no subsystems; reactions are grouped by the KEGG pathway of their KEGG reaction, so a group may be only a fragment of its pathway. Arrows are two-way because the pipeline did not curate directions.

- 2-oxoglutarate + L-tyrosine zwitterion <-> 3-(4-hydroxyphenyl)pyruvate + L-glutamate in the intracellular. L-tyrosine:2-oxoglutarate aminotransferase (EC 2.6.1.1, 2.6.1.5, 2.6.1.57, 2.6.1.9), encoded by ABU_RS04635 or hisC or MetaCyc_GHWO_2020_MONOMER.
- prephenate + NAD(+) <-> NADH(2-) + CO(2) + 3-(4-hydroxyphenyl)pyruvate in the intracellular. Prephenate:NAD+ oxidoreductase(decarboxylating) (EC 1.3.1.12, 1.3.1.43, 1.3.1.52), encoded by ABU_RS06050 or MetaCyc_GHWO_1208_MONOMER.

Genes: ABU_RS04635, hisC, MetaCyc_GHWO_2020_MONOMER, ABU_RS06050, MetaCyc_GHWO_1208_MONOMER